Cardiolipin Biosynthesis CL(18:4(6Z,9Z,12Z,15Z)/18:1(9Z)/20:5(5Z,8Z,11Z,14Z,17Z)/22:6(4Z,7Z,10Z,13Z,16Z,19Z)) (SMP0660367)

Organism: Rattus norvegicus
Category: Metabolite Pathway / Metabolic

Summary
Cardiolipin (CL) is an important component of the inner mitochondrial membrane where it constitutes about 20% of the total lipid composition. It is essential for the optimal function of numerous enzymes that are involved in mitochondrial energy metabolism (Wikipedia). Cardiolipin biosynthesis occurs mainly in the mitochondria, but there also exists an alternative synthesis route for CDP-diacylglycerol that takes place in the endoplasmic reticulum. This second route may supplement this pathway. All membrane-localized enzymes are coloured dark green in the image. First, dihydroxyacetone phosphate (or glycerone phosphate) from glycolysis is used by the cytosolic enzyme glycerol-3-phosphate dehydrogenase [NAD(+)] to synthesize sn-glycerol 3-phosphate. Second, the mitochondrial outer membrane enzyme glycerol-3-phosphate acyltransferase esterifies an acyl-group to the sn-1 position of sn-glycerol 3-phosphate to form 1-acyl-sn-glycerol 3-phosphate (lysophosphatidic acid or LPA). Third, the enzyme 1-acyl-sn-glycerol-3-phosphate acyltransferase converts LPA into phosphatidic acid (PA or 1,2-diacyl-sn-glycerol 3-phosphate) by esterifying an acyl-group to the sn-2 position of the glycerol backbone. PA is then transferred to the inner mitochondrial membrane to continue cardiolipin synthesis. Fourth, magnesium-dependent phosphatidate cytidylyltransferase catalyzes the conversion of PA into CDP-diacylglycerol. Fifth, CDP-diacylglycerol--glycerol-3-phosphate 3-phosphatidyltransferase synthesizes phosphatidylglycerophosphate (PGP). Sixth, phosphatidylglycerophosphatase and protein-tyrosine phosphatase dephosphorylates PGP to form phosphatidylglycerol (PG). Last, cardiolipin synthase catalyzes the synthesis of cardiolipin by transferring a phosphatidyl group from a second CDP-diacylglycerol to PG. It requires a divalent metal cation cofactor.

References
PMID 15057822, PMID 22673903, PMID 15489334, PMID 15632090